Thiamine metabolism in Campylobacter jejuni subsp. jejuni
Subsystem of 32022.895 (emmamglass/Bacterial_Pathogens_GENRE_Database), a genome-scale metabolic model of Campylobacter jejuni subsp. jejuni. It holds 9 reactions and 11 genes.
The model file names no subsystems; reactions are grouped by the subsystem or pathway that their identifiers have in BiGG, VMH, KEGG or MetaCyc, so a group may be only a fragment of its pathway.
The model names genes by KEGG entries, such as cjj:CJJ81176_0478. These are probably homologs, not this organism's own genes.

1. rxn02485
   Toxopyrimidine -> AIR  (cytosol)
   Genes: cjj:CJJ81176_0478

2. Hydroxymethylpyrimidine Kinase (Phosphorylating), EC 2.7.1.49
   ATP + Toxopyrimidine <-> ADP + H+ + 4-Amino-5-phosphomethyl-2-methylpyrimidine  (cytosol)
   Genes: cjy:QZ67_01156

3. Hydroxymethylpyrimidine Phosphokinase, EC 2.7.4.7
   4-Amino-5-phosphomethyl-2-methylpyrimidine + ATP <-> 4-Amino-2-methyl-5-diphosphomethylpyrimidine + ADP  (cytosol)
   Genes: cjy:QZ67_01156

4. Tmp-Ppase, EC 2.5.1.3
   4-Methyl-5--2-phosphoethyl-thiazole + H+ + 4-Amino-2-methyl-5-diphosphomethylpyrimidine <-> PPi + Thiamine phosphate  (cytosol)
   Genes: cjy:QZ67_01155 or tco:Theco_1139 or cjj:CJJ81176_1064

5. Rxnqt-4191.D, EC 3.1.3.-, 3.1.3.100, 3.1.3.2
   Thiamine phosphate + H2O -> Thiamin + Phosphate + H+  (cytosol)
   Genes: psuu:Psuf_007680 or llm:llmg_1854

6. Thiamin Diphosphate Phosphohydrolase, EC 3.6.1.15
   H2O + TPP <-> Phosphate + H+ + Thiamine phosphate  (cytosol)
   Genes: psuu:Psuf_007680

7. ATP:thiamin-phosphate phosphotransferase, EC 2.7.4.16
   ATP + Thiamine phosphate -> ADP + TPP  (cytosol)
   Genes: fin:KQS_13370 or cjy:QZ67_01589

8. 1-Deoxy-D-Xylulose-5-Phosphate Synthase, EC 2.2.1.7
   Pyruvate + H+ + Glyceraldehyde3-phosphate -> CO2 + 1-deoxy-D-xylulose5-phosphate  (cytosol)
   Genes: cje:Cj0321

9. Thiamin Hydrolase, EC 3.5.99.2
   4-Methyl-5--2-hydroxyethyl-thiazole + Toxopyrimidine -> H2O + Thiamin  (cytosol)
   Genes: cjq:UC78_0424